Path2Models BMID000000142441: Fluorobenzoate degradation
Organism: Pseudomonas aeruginosa M18
13 reactions and 7 genes.
The model assigns no subsystems; reactions are grouped by the KEGG pathway of their KEGG reaction, so a group may be only a fragment of its pathway. Arrows are two-way because the pipeline did not curate directions.

- H2O + 5-Fluoromuconolactone <=> 2 H(+) + maleylacetate + fluoride in the intracellular. 5-fluoromuconolactone lactonohydrolase (EC 3.1.1.45), encoded by PAM18_2291.
- H2O + 4-Fluoromuconolactone <=> 2 H(+) + maleylacetate + fluoride in the intracellular. 4-fluoromuconolactone lactonohydrolase (EC 3.1.1.45), encoded by PAM18_2291.
- 2 H(+) + 2-fluoromuconate <=> dioxygen + 3-fluorocatechol in the intracellular. 3-fluorocatechol:oxygen 1,2-oxidoreductase (EC 1.13.11.1), encoded by PAM18_2532.
- H(+) + NAD(+) + 3-Fluorocyclohexadiene-cis,cis-1,2-diol-1-carboxylate <=> H(+) + NADH(2-) + CO(2) + 3-fluorocatechol in the intracellular. 3-fluorocyclohexadiene-cis,cis-1,2-diol-1-carboxylate:NAD+oxidoreductase (decarboxylating) (EC 1.3.1.25), encoded by PAM18_2524.
- H(+) + NAD(+) + 4-Fluorocyclohexadiene-cis,cis-1,2-diol-1-carboxylate <=> H(+) + NADH(2-) + CO(2) + 4-Fluorocatechol in the intracellular. 4-fluorocyclohexadiene-cis,cis-1,2-diol-1-carboxylate:NAD+oxidoreductase (decarboxylating) (EC 1.3.1.25), encoded by PAM18_2524.
- H(+) + NAD(+) + 5-Fluorocyclohexadiene-cis,cis-1,2-diol-1-carboxylate <=> H(+) + NADH(2-) + CO(2) + 4-Fluorocatechol in the intracellular. 5-Fluorocyclohexadiene-cis,cis-1,2-diol-1-carboxylate:NAD+oxidoreductase (decarboxylating) (EC 1.3.1.25), encoded by PAM18_2524.
- 2 H(+) + 3-Fluoro-cis,cis-muconate <=> dioxygen + 4-Fluorocatechol in the intracellular. 4-fluorocatechol:oxygen 1,2-oxidoreductase (EC 1.13.11.1), encoded by PAM18_2532.
- H(+) + NADH(2-) + dioxygen + 3-fluorobenzoate <=> NAD(+) + 5-Fluorocyclohexadiene-cis,cis-1,2-diol-1-carboxylate in the intracellular. 3-fluorobenzoate,NADH:oxygen oxidoreductase (1,2-hydroxylating) (EC 1.14.12.10), encoded by PAM18_2521 or PAM18_2522 or PAM18_2523.
- H(+) + NADH(2-) + dioxygen + 4-fluorobenzoate <=> NAD(+) + 4-Fluorocyclohexadiene-cis,cis-1,2-diol-1-carboxylate in the intracellular. 4-fluorobenzoate,NADH:oxygen oxidoreductase (1,2-hydroxylating) (EC 1.14.12.10), encoded by PAM18_2521 or PAM18_2522 or PAM18_2523.
- H(+) + NADH(2-) + dioxygen + 2-fluorobenzoate <=> NAD(+) + 2-Fluorocyclohexadiene-cis,cis-1,2-diol-1-carboxylate in the intracellular. 2-fluorobenzoate,NADH:oxygen oxidoreductase (1,2-hydroxylating) (EC 1.14.12.10), encoded by PAM18_2521 or PAM18_2522 or PAM18_2523.
- H(+) + NADH(2-) + dioxygen + 2-fluorobenzoate <=> NAD(+) + 6-Fluorocyclohexadiene-cis,cis-1,2-diol-1-carboxylate in the intracellular. 2-fluorobenzoate,NADH:oxygen oxidoreductase (1,2-hydroxylating) (EC 1.14.12.10), encoded by PAM18_2521 or PAM18_2522 or PAM18_2523.
- H(+) + NADH(2-) + dioxygen + 3-fluorobenzoate <=> NAD(+) + 3-Fluorocyclohexadiene-cis,cis-1,2-diol-1-carboxylate in the intracellular. 3-fluorobenzoate,NADH:oxygen oxidoreductase (1,2-hydroxylating) (EC 1.14.12.10), encoded by PAM18_2521 or PAM18_2522 or PAM18_2523.
- H(+) + 3-Fluoro-cis,cis-muconate <=> 4-Fluoromuconolactone in the intracellular. 4-fluoromuconolactone lyase (decyclizing) (EC 5.5.1.1), encoded by PAM18_2530.

Genes: PAM18_2291, PAM18_2532, PAM18_2521, PAM18_2522, PAM18_2523, PAM18_2524, PAM18_2530